bin57.mdl (vicru93/Community-scale-metabolic-modelling-in-AD), a genome-scale metabolic model of an organism or community that the file does not name: subsystems with one or two reactions
The model file names no subsystems; reactions are grouped by the subsystem or pathway that their identifiers have in BiGG, VMH, KEGG or MetaCyc, so a group may be only a fragment of its pathway.

Amino Acid Metabolism
- H2O + gly-asp-L <=> Glycine + L-Aspartate in the cytosol. aminopeptidase (EC 3.4.13.18), encoded by bin57.fa_assembly.RAST.CDS.1510_mRNA and bin57.fa_assembly.RAST.CDS.1510 and bin57.fa_assembly.RAST.CDS.1877_mRNA and bin57.fa_assembly.RAST.CDS.1877.
- H2O + gly-glu-L <=> L-Glutamate + Glycine in the cytosol. methionyl aminopeptidase, encoded by bin57.fa_assembly.RAST.CDS.1510_mRNA and bin57.fa_assembly.RAST.CDS.1510 and bin57.fa_assembly.RAST.CDS.1877_mRNA and bin57.fa_assembly.RAST.CDS.1877.

S-adenosyl-L-methionine cycle I
- S-Ribosylhomocysteine => Homocysteine + 4-5-dihydroxy-2-3-pentanedione in the cytosol. S-ribosylhomocysteine lyase (EC 4.4.1.21), encoded by bin57.fa_assembly.RAST.CDS.2157.

Cysteine Metabolism
- H2S2O3 + O-Acetyl-L-serine + trdrd => Acetate + H+ + Sulfite + L-Cysteine + trdox in the cytosol. O3-acetyl-L-serine:thiosulfate 2-amino-2-carboxyethyltransferase (reducing, L-cysteine-forming) (EC 2.5.1.47, 2.5.1.49), encoded by bin57.fa_assembly.RAST.CDS.2249 and bin57.fa_assembly.RAST.CDS.2249_mRNA and bin57.fa_assembly.RAST.CDS.1089 and bin57.fa_assembly.RAST.CDS.1089_mRNA.
- H2O + Adenosine 3-5-bisphosphate => Phosphate + AMP in the cytosol. Adenosine 3',5'-bisphosphate 3'-phosphohydrolase (EC 3.1.3.7), encoded by bin57.fa_assembly.RAST.CDS.1339 and bin57.fa_assembly.RAST.CDS.1339_mRNA.

Taurine and hypotaurine metabolism
- ATP + Acetate <=> ADP + Acetylphosphate in the cytosol. ATP:acetate phosphotransferase (EC 2.7.2.15, 2.7.2.1), encoded by bin57.fa_assembly.RAST.CDS.2308 and bin57.fa_assembly.RAST.CDS.2308_mRNA.

Transport, Peroxisomal
- H2O [extracellular space] <=> H2O [cytosol]. H2Ot5, encoded by bin57.fa_assembly.RAST.CDS.765_mRNA and bin57.fa_assembly.RAST.CDS.765.

Fatty Acid Degradation
- 2 Acetyl-CoA <=> CoA + Acetoacetyl-CoA in the cytosol. Acetyl-CoA:acetyl-CoA C-acetyltransferase (EC 2.3.1.9), encoded by bin57.fa_assembly.RAST.CDS.1067 or bin57.fa_assembly.RAST.CDS.1067.

Selenoamino acid metabolism
- H2O + ATP + Selenomethionine => Phosphate + PPi + H+ + Se-Adenosylselenomethionine in the cytosol. ATP:L-selenomethione S-adenosyltransferase (EC 2.5.1.6), encoded by bin57.fa_assembly.RAST.CDS.1629 and bin57.fa_assembly.RAST.CDS.1629_mRNA.

L-lysine biosynthesis I
- Pyruvate + L-Aspartate4-semialdehyde => 2 H2O + H+ + Dihydrodipicolinate in the cytosol. L-Aspartate-4-semialdehyde hydro-lyase (adding pyruvate and cyclizing) (EC 4.2.1.52), encoded by bin57.fa_assembly.RAST.CDS.1220_mRNA and bin57.fa_assembly.RAST.CDS.1220.

Riboflavin metabolism
- ATP + Riboflavin <=> ADP + FMN + H+ in the cytosol. ATP:riboflavin 5'-phosphotransferase (EC 2.7.1.26), encoded by bin57.fa_assembly.RAST.CDS.2205.
- ATP + FMN => PPi + FAD in the cytosol. ATP:FMN adenylyltransferase (EC 2.7.7.2), encoded by bin57.fa_assembly.RAST.CDS.2205.

Carbon fixation in photosynthetic organisms
- Sedoheptulose 1,7-bisphosphate <=> Glycerone-phosphate + D-Erythrose4-phosphate in the cytosol. Sedoheptulose 1,7-bisphosphate D-glyceraldehyde-3-phosphate-lyase (EC 4.1.2.-, 4.1.2.13), encoded by bin57.fa_assembly.RAST.CDS.1478_mRNA and bin57.fa_assembly.RAST.CDS.1909 and bin57.fa_assembly.RAST.CDS.1909_mRNA and bin57.fa_assembly.RAST.CDS.1478.
- D-fructose-6-phosphate + Glyceraldehyde3-phosphate <=> D-Xylulose5-phosphate + D-Erythrose4-phosphate in the cytosol. D-Fructose 6-phosphate:D-glyceraldehyde-3-phosphate glycolaldehyde transferase (EC 2.2.1.1), encoded by (bin57.fa_assembly.RAST.CDS.11_mRNA and bin57.fa_assembly.RAST.CDS.1530 and bin57.fa_assembly.RAST.CDS.1530_mRNA and bin57.fa_assembly.RAST.CDS.11) or (bin57.fa_assembly.RAST.CDS.1531 and bin57.fa_assembly.RAST.CDS.12 and bin57.fa_assembly.RAST.CDS.1531_mRNA and bin57.fa_assembly.RAST.CDS.12_mRNA).

Peptidoglycan Metabolism
- ATP + NH3 + Undecaprenyl-diphospho-N-acetylmuramoyl-(N-acetylglucosamine)-L-alanyl-D-glutamyl-L-lysyl-D-alanyl-D-alanine => ADP + Phosphate + H+ + Undecaprenyl-diphospho-N-acetylmuramoyl-(N-acetylglucosamine)-L-alanyl-D-glutaminyl-L-lysyl-D-alanyl-D-alanine in the cytosol. Undecaprenyl-diphospho-N-acetylmuramoyl-(N-acetylglucosamine)- (EC 6.3.1.2), encoded by bin57.fa_assembly.RAST.CDS.1696_mRNA and bin57.fa_assembly.RAST.CDS.1696.

Purine and Pyrimidine Biosynthesis
- H+ + dATP + GMP <=> GDP + dADP in the cytosol. guanylate kinase (GMP:dATP), encoded by bin57.fa_assembly.RAST.CDS.2151 and bin57.fa_assembly.RAST.CDS.2151_mRNA.

Murein Biosynthesis
- H2O + two linked disacharide pentapeptide and tetrapeptide murein units (uncrosslinked, middle of chain) <=> D-Alanine + two linked disacharide tetrapeptide murein units (uncrosslinked, middle of chain) in the cytosol. murein D,D-carboxypeptidase (murein5p4p) (periplasm) (EC 3.4.16.4), encoded by bin57.fa_assembly.RAST.CDS.444_mRNA and bin57.fa_assembly.RAST.CDS.444 and bin57.fa_assembly.RAST.CDS.532_mRNA and bin57.fa_assembly.RAST.CDS.430_mRNA and bin57.fa_assembly.RAST.CDS.1352_mRNA and bin57.fa_assembly.RAST.CDS.532 and bin57.fa_assembly.RAST.CDS.430 and bin57.fa_assembly.RAST.CDS.1352.
- H2O + two disacharide linked murein units, pentapeptide crosslinked tetrapeptide (A2pm->D-ala) (middle of chain) <=> D-Alanine + two disacharide linked murein units, tetrapeptide corsslinked tetrapeptide (A2pm->D-ala) (middle of chain) in the cytosol. murein D,D-carboxypeptidase (murein5px4p) (periplasm) (EC 3.4.16.4), encoded by bin57.fa_assembly.RAST.CDS.444_mRNA and bin57.fa_assembly.RAST.CDS.444 and bin57.fa_assembly.RAST.CDS.532_mRNA and bin57.fa_assembly.RAST.CDS.430_mRNA and bin57.fa_assembly.RAST.CDS.1352_mRNA and bin57.fa_assembly.RAST.CDS.532 and bin57.fa_assembly.RAST.CDS.430 and bin57.fa_assembly.RAST.CDS.1352.

Lysine degradation
- L-Lysine <=> L-beta-Lysine in the cytosol. L-Lysine 2,3-aminomutase (EC 5.4.3.2), encoded by bin57.fa_assembly.RAST.CDS.1455_mRNA and bin57.fa_assembly.RAST.CDS.1455 and bin57.fa_assembly.RAST.CDS.1373 and bin57.fa_assembly.RAST.CDS.1373_mRNA.
- 2-Oxo-6-aminocaproate => H2O + H+ + delta1-Piperideine-2-carboxylate in the cytosol. 6-Amino-2-oxohexanoate cyclation, no gene assigned.

Citric Acid Cycle
- Fumarate + Menaquinol 8 <=> Succinate + Menaquinone 8 in the cytosol. fumarate reductase (EC 1.3.99.1), encoded by bin57.fa_assembly.RAST.CDS.565_mRNA and bin57.fa_assembly.RAST.CDS.565.
- Fumarate + 2-Demethylmenaquinol 8 <=> Succinate + 2-Demethylmenaquinone 8 in the cytosol. fumarate reductase (EC 1.3.99.1), encoded by bin57.fa_assembly.RAST.CDS.565_mRNA and bin57.fa_assembly.RAST.CDS.565.

Inositol phosphate metabolism
- 5-Deoxy glucuronic acid <=> DKH in the cytosol. 5-Deoxy-glucuranate isomerase (EC 5.3.1.-), encoded by (bin57.fa_assembly.RAST.CDS.1700_mRNA and bin57.fa_assembly.RAST.CDS.1700) or bin57.fa_assembly.RAST.CDS.1700.
- 2-Inosose => H2O + DKDI in the cytosol. 2,4,6/3,5-Pentahydroxycyclohexanone hydro-lyase (EC 4.2.1.44), encoded by bin57.fa_assembly.RAST.CDS.1702 and bin57.fa_assembly.RAST.CDS.1702_mRNA.

rubber biosynthesis
- Isopentenyldiphosphate + Farnesyldiphosphate => PPi + H+ + trans,trans,cis-Geranylgeranyl diphosphate in the cytosol. Farnesyl diphosphate:Isopentenyl diphosphate farnesyl cistransferase (EC 2.5.1.-), encoded by bin57.fa_assembly.RAST.CDS.2326 and bin57.fa_assembly.RAST.CDS.2326_mRNA.

Butanoate metabolism
- NADH + H+ + Butanal => NAD + n-Butanol in the cytosol. rxn02527 (EC 1.1.1.-), encoded by bin57.fa_assembly.RAST.CDS.50_mRNA and bin57.fa_assembly.RAST.CDS.50.
- ATP + CoA + Acetoacetate => PPi + AMP + H+ + Acetoacetyl-CoA in the cytosol. Acetoacetate:CoA ligase (AMP-forming) (EC 6.2.1.16), encoded by bin57.fa_assembly.RAST.CDS.467 and bin57.fa_assembly.RAST.CDS.467_mRNA.

glycerol degradation V
- Phosphoenolpyruvate + Glycerone <=> Pyruvate + Glycerone-phosphate in the cytosol. Phosphoenolpyruvate:glycerone phosphotransferase (EC 2.7.1.121), encoded by bin57.fa_assembly.RAST.CDS.319 and bin57.fa_assembly.RAST.CDS.318.

Fatty acid activation
- ATP + CoA + hexadecenoate => PPi + AMP + Hexadecenoyl-CoA in the cytosol. fatty-acid--CoA ligase (hexadecenoate), peroxisomal, encoded by bin57.fa_assembly.RAST.CDS.467 and bin57.fa_assembly.RAST.CDS.467_mRNA.
- ATP + CoA + octadecenoate => PPi + AMP + Octadecenoyl-CoA in the cytosol. fatty-acid--CoA ligase (octadecenoate), encoded by bin57.fa_assembly.RAST.CDS.467 and bin57.fa_assembly.RAST.CDS.467_mRNA.

Glutathione metabolism
- H2O + Cys-Gly <=> Glycine + L-Cysteine in the cytosol. L-cysteinylglycine dipeptidase (EC 3.4.11.1, 3.4.11.2, 3.4.13.-, 3.4.11.23, 3.4.13.18), encoded by (bin57.fa_assembly.RAST.CDS.1510_mRNA and bin57.fa_assembly.RAST.CDS.1510 and bin57.fa_assembly.RAST.CDS.1877_mRNA and bin57.fa_assembly.RAST.CDS.1877) or (bin57.fa_assembly.RAST.CDS.2290 and bin57.fa_assembly.RAST.CDS.2290_mRNA) or (bin57.fa_assembly.RAST.CDS.1778 and bin57.fa_assembly.RAST.CDS.1778_mRNA).

D-Alanine metabolism
- L-Alanine <=> D-Alanine in the cytosol. alanine racemase (EC 5.1.1.1), encoded by (bin57.fa_assembly.RAST.CDS.633 and bin57.fa_assembly.RAST.CDS.633_mRNA) or (bin57.fa_assembly.RAST.CDS.365 and bin57.fa_assembly.RAST.CDS.365_mRNA).
- ATP + 2 D-Alanine => ADP + Phosphate + H+ + Ala-Ala in the cytosol. D-AlanineD-Alanine ligase (ADP-forming) (EC 6.3.2.4), encoded by bin57.fa_assembly.RAST.CDS.1119 and bin57.fa_assembly.RAST.CDS.1119_mRNA.

Thiamine metabolism
- ATP + Thiamin => AMP + TPP + H+ in the cytosol. ATP:thiamine diphosphotransferase (EC 2.7.6.2), encoded by bin57.fa_assembly.RAST.CDS.769_mRNA and bin57.fa_assembly.RAST.CDS.769.
- Pyruvate + H+ + Glyceraldehyde3-phosphate => CO2 + 1-deoxy-D-xylulose5-phosphate in the cytosol. 1-Deoxy-D-xylulose-5-phosphate pyruvate-lyase (carboxylating) (EC 2.2.1.7), encoded by bin57.fa_assembly.RAST.CDS.2145 and bin57.fa_assembly.RAST.CDS.2145_mRNA.

Methionine Metabolism
- H2O + L-Methionine + trdox <=> trdrd + L-Methionine (R)-S-oxide in the cytosol. L-methionine:thioredoxin-disulfide S-oxidoreductase [L-methionine (R)-S-oxide-forming] (EC 1.8.4.14), encoded by bin57.fa_assembly.RAST.CDS.159_mRNA and bin57.fa_assembly.RAST.CDS.159.

Sulfur metabolism
- 3-phosphoadenylylsulfate + trdrd => Adenosine 3-5-bisphosphate + H+ + Sulfite + trdox in the cytosol. adenosine 3',5'-bisphosphate,sulfite:oxidized-thioredoxin oxidoreductase (3'-phosphoadenosine-5'-phosphosulfate -forming) (EC 1.8.4.8), encoded by bin57.fa_assembly.RAST.CDS.1246.
- H2O + Homocysteine => NH3 + H+ + 2-Oxobutyrate + H2S in the cytosol. L-homocysteine hydrogen-sulfide-lyase (deaminating; 2-oxobutanoate-forming) (EC 4.4.1.2), no gene assigned.

phenylmercury acetate degradation
- NADP + Hg <=> NADPH + H+ + Hg2+ in the cytosol. Hg:NADP+ oxidoreductase (EC 1.16.1.1), encoded by bin57.fa_assembly.RAST.CDS.917.

aerobic respiration I (cytochrome c)
- Succinate + Ubiquinone-8 => Fumarate + Ubiquinol-8 in the cytosol. fumarate reductase complex (i.e. FRD, involved in anaerobic respiration, repressed in aerobic respiration) (EC 1.3.5.1, 1.3.99.1), encoded by bin57.fa_assembly.RAST.CDS.565_mRNA and bin57.fa_assembly.RAST.CDS.565.

long-chain fatty acid activation
- ATP + CoA + ocdca => PPi + AMP + H+ + strcoa in the cytosol. acyl-coenzyme A ligase (EC 6.2.1.3), encoded by bin57.fa_assembly.RAST.CDS.467 and bin57.fa_assembly.RAST.CDS.467_mRNA.
- ATP + CoA + Myristic acid => PPi + AMP + H+ + Myristoyl-CoA in the cytosol. acyl-coenzyme A ligase (EC 6.2.1.3), encoded by bin57.fa_assembly.RAST.CDS.467 and bin57.fa_assembly.RAST.CDS.467_mRNA.

Carbon fixation pathways in prokaryotes
- FAD + Succinate + H+ => Fumarate + FADH2 in the cytosol. Succinate:(acceptor) oxidoreductase (EC 1.3.99.1), encoded by bin57.fa_assembly.RAST.CDS.565_mRNA and bin57.fa_assembly.RAST.CDS.565.

beta-Alanine metabolism
- NADH + 2 H+ + beta-Alanine <=> H2O + NAD + 3-Aminopropanal in the cytosol. 3-aminopropanal:NAD+ oxidoreductase (EC 1.2.1.3, 1.2.1.-, 1.2.1.19, 1.2.1.5), encoded by bin57.fa_assembly.RAST.CDS.1984 and bin57.fa_assembly.RAST.CDS.1891_mRNA and bin57.fa_assembly.RAST.CDS.1984_mRNA and bin57.fa_assembly.RAST.CDS.1891.

sedoheptulose bisphosphate bypass
- ATP + Sedoheptulose7-phosphate => ADP + H+ + Sedoheptulose 1,7-bisphosphate in the cytosol. ATP:Sedoheptulose 7-phosphate 1-phosphotransferase (EC 2.7.1.11), encoded by bin57.fa_assembly.RAST.CDS.1403_mRNA and bin57.fa_assembly.RAST.CDS.1403.

enterobacterial common antigen biosynthesis
- 2-Oxoglutarate + dTDP-4-amino-4,6-dideoxy-D-galactose <=> L-Glutamate + dTDP-4-oxo-6-deoxy-D-glucose in the cytosol. dTDP-4-amino-4,6-dideoxy-D-galactose:2-oxoglutarate aminotransferase (EC 2.6.1.33, 2.6.1.-, 2.6.1.59), encoded by bin57.fa_assembly.RAST.CDS.282_mRNA and bin57.fa_assembly.RAST.CDS.282.

Nucleotide Salvage Pathway
- H2O + TTP => PPi + 2 H+ + dTMP in the cytosol. Nucleoside triphosphate pyrophosphorylase (dttp) (EC 3.6.1.-), encoded by bin57.fa_assembly.RAST.CDS.1078 and bin57.fa_assembly.RAST.CDS.1078_mRNA.
- H2O + ATP + H+ => NH3 + ITP in the cytosol. ATP aminohydrolase (EC 3.5.4.18), no gene assigned.

Sphingolipid metabolism
- L-Serine + H+ + Palmitoyl-CoA => CoA + CO2 + 3-Dehydrosphinganine in the cytosol. Palmitoyl-CoA:L-serine C-palmitoyltransferase (decarboxylating) (EC 2.3.1.50), encoded by bin57.fa_assembly.RAST.CDS.986_mRNA and bin57.fa_assembly.RAST.CDS.986.

cytidylyl molybdenum cofactor biosynthesis
- CTP + Mo-molybdopterin <=> PPi + MCD in the cytosol. molybdenum cofactor cytidylyltransferase (EC 2.7.7.76), encoded by bin57.fa_assembly.RAST.CDS.1194 and bin57.fa_assembly.RAST.CDS.1194_mRNA.

biotin biosynthesis I
- NADPH + H+ + 3-Ketopimeloyl-ACP-methyl-esters <=> NADP + 3-hydroxypimeloyl-ACP-methyl-esters in the cytosol. 3-oxo-pimeloyl-[acp] methyl ester reductase (EC 1.1.1.100), encoded by bin57.fa_assembly.RAST.CDS.1983_mRNA and bin57.fa_assembly.RAST.CDS.1983.
- 2 S-Adenosyl-L-methionine + L-Cysteine + Dethiobiotin => L-Alanine + 2 L-Methionine + BIOT + 2 5'-Deoxyadenosine in the cytosol. biotin synthase (EC 2.8.1.6), encoded by bin57.fa_assembly.RAST.CDS.1165_mRNA and bin57.fa_assembly.RAST.CDS.1165.

reductive acetyl coenzyme A pathway I (homoacetogenic bacteria)
- Acetyl-CoA + Corrinoid-Fe-S-proteins [c0] <=> CoA + CO + CH3-Co(III)FeSP in the cytosol. acetyl-CoA:corrinoid protein O-acetyltransferase (EC 2.3.1.169), encoded by bin57.fa_assembly.RAST.CDS.2111 and bin57.fa_assembly.RAST.CDS.2111_mRNA and bin57.fa_assembly.RAST.CDS.970_mRNA and bin57.fa_assembly.RAST.CDS.970.
- H2O + CO + 2 Oxidizedferredoxin <=> CO2 + 3 H+ + 2 Reducedferredoxin in the cytosol. [c0] (EC 1.2.7.4), encoded by bin57.fa_assembly.RAST.CDS.968_mRNA and bin57.fa_assembly.RAST.CDS.968.

superpathway of branched chain amino acid biosynthesis
- NADP + (2R)-2,3-dihydroxy-3-methylbutanoate <=> NADPH + H+ + (2S)-2-hydroxy-2-methyl-3-oxobutanoate in the cytosol. (R)-2,3-Dihydroxy-3-methylbutanoate:NADP+ oxidoreductase (isomerizing) (EC 1.1.1.86), encoded by bin57.fa_assembly.RAST.CDS.1673_mRNA and bin57.fa_assembly.RAST.CDS.1673 and bin57.fa_assembly.RAST.CDS.687 and bin57.fa_assembly.RAST.CDS.687_mRNA.

Transport, Mitochondrial
- Fe2+ [cytosol] <=> Fe2+ [extracellular space]. iron (II) transport via diffusion (extracellular to periplasm), encoded by bin57.fa_assembly.RAST.CDS.2024 and bin57.fa_assembly.RAST.CDS.543 and bin57.fa_assembly.RAST.CDS.543_mRNA and bin57.fa_assembly.RAST.CDS.2024_mRNA.
- Acetaldehyde [cytosol] <=> Acetaldehyde [extracellular space]. acetaldehyde transport via diffusion (extracellular to periplasm), no gene assigned.

biotin biosynthesis II
- L-Lysine + 8-Amino-7-oxononanoate <=> 7-8-Diaminononanoate + Allysine in the cytosol. L-lysine:8-amino-7-oxononanoate aminotransferase (EC 2.6.1.105), encoded by bin57.fa_assembly.RAST.CDS.1163 and bin57.fa_assembly.RAST.CDS.1163_mRNA.

ARG transport
- L-Arginine [extracellular space] + Ornithine [cytosol] <=> L-Arginine [cytosol] + Ornithine [extracellular space]. arginine/ornithine antiporter (periplasm), encoded by bin57.fa_assembly.RAST.CDS.448_mRNA and bin57.fa_assembly.RAST.CDS.1681_mRNA and bin57.fa_assembly.RAST.CDS.1680 and bin57.fa_assembly.RAST.CDS.1680_mRNA and bin57.fa_assembly.RAST.CDS.448 and bin57.fa_assembly.RAST.CDS.1681.

methylerythritol phosphate pathway I
- H2O + 1-Hydroxy-2-methyl-2-butenyl 4-diphosphate + Oxidized-flavodoxins <=> 2 H+ + 2-C-methyl-D-erythritol2-4-cyclodiphosphate + Reduced-flavodoxins in the cytosol. [c0] (EC 1.17.7.3), encoded by bin57.fa_assembly.RAST.CDS.879 and bin57.fa_assembly.RAST.CDS.879_mRNA.

UDP-N-acetyl-beta-L-fucosamine biosynthesis
- UDP-2-acetamido-2,6-dideoxy-beta-L-talose <=> UDP-2-acetamido-2,6-dideoxy-L-galactose(2-) in the cytosol. UDP-2-acetamido-2,6-dideoxy-beta-L-talose 2-epimerase (EC 5.1.3.28), encoded by bin57.fa_assembly.RAST.CDS.1736 and bin57.fa_assembly.RAST.CDS.1736_mRNA.

Entner-Doudoroff pathway III (semi-phosphorylative)
- H2O + NAD + Glyceraldehyde3-phosphate => NADH + 2 H+ + 3-Phosphoglycerate in the cytosol. RXN-3443 (EC 1.2.1.3), encoded by bin57.fa_assembly.RAST.CDS.1984 and bin57.fa_assembly.RAST.CDS.1891_mRNA and bin57.fa_assembly.RAST.CDS.1984_mRNA and bin57.fa_assembly.RAST.CDS.1891.

thioredoxin pathway
- NADP + Red-Thioredoxin <=> NADPH + H+ + Ox-Thioredoxin in the cytosol. NADPH-thioredoxin reductase (EC 1.8.1.9), encoded by bin57.fa_assembly.RAST.CDS.1524 and bin57.fa_assembly.RAST.CDS.1448 and bin57.fa_assembly.RAST.CDS.1448_mRNA and bin57.fa_assembly.RAST.CDS.1524_mRNA.

thiazole biosynthesis I (facultative anaerobic bacteria)
- C15812 + Adenylated-ThiS-Proteins + 2 Reducedferredoxin => AMP + Sulfur-Carrier-Proteins-ThiI + C-terminal Gly-NH-CH(2)-C(O)SH residue + 2 Oxidizedferredoxin in the cytosol. [c0], encoded by bin57.fa_assembly.RAST.CDS.1124_mRNA and bin57.fa_assembly.RAST.CDS.1124.

glycogen degradation I
- Phosphate + Maltotetraose <=> Glucose-1-phosphate + Amylotriose in the cytosol. maltodextrin phosphorylase (EC 2.4.1.1), encoded by bin57.fa_assembly.RAST.CDS.367 and bin57.fa_assembly.RAST.CDS.367_mRNA.

thiazole component of thiamine diphosphate biosynthesis I
- L-Cysteine + Sulfur-Carrier-Proteins-ThiI => L-Alanine + C15812 in the cytosol. cysteine:[ThiI sulfur-carrier protein]-L-cysteine sulfurtransferase desulfurase, encoded by bin57.fa_assembly.RAST.CDS.1475 and bin57.fa_assembly.RAST.CDS.1125_mRNA and bin57.fa_assembly.RAST.CDS.1475_mRNA and bin57.fa_assembly.RAST.CDS.1125.

Tryptophan metabolism
- 2-Amino-3-carboxymuconate semialdehyde => H2O + Quinolinate in the cytosol. rxn02989, no gene assigned.

aminopropanol phosphate biosynthesis II
- H+ + L-2-Amino-acetoacetate => CO2 + Aminoacetone in the cytosol. L-2-amino-3-oxobutanoate decarboxylation (spontaneous), no gene assigned.

L-lysine degradation VII
- H2O2 + 2-Oxo-6-aminocaproate => H2O + CO2 + 5-Aminopentanoate in the cytosol. RXN-8243, no gene assigned.

Transport, Nuclear
- CoA [extracellular space] => CoA [cytosol]. CoA transporter, no gene assigned.

superpathway of (Kdo)2-lipid A biosynthesis
- D-Ribulose5-phosphate => D-Arabinose5-phosphate in the cytosol. D-arabinose-5-phosphate aldose-ketose-isomerase (EC 5.3.1.13), no gene assigned.

Teichoic acid biosynthesis
- all-trans-Hexaprenyl diphosphate + Isopentenyldiphosphate => PPi + H+ + all-trans-Heptaprenyl diphosphate in the cytosol. trans-hexaprenyltranstransferase (EC 2.5.1.30, 2.5.1.-), no gene assigned.

Fatty acid oxidation
- Hexadecenoyl-CoA => (2E)-Hexadecenoyl-CoA + H+ in the cytosol. hexadecenoyl-coa cis-trans isomerization (EC 5.3.3.8), no gene assigned.

Fatty Acid Metabolism
- 7 NADH + PPi + AMP + 8 Acetyl-CoA + 2 H+ + 6 FADH2 => 7 H2O + ATP + 7 NAD + 8 CoA + 6 FAD + hexadecenoate in the cytosol. Fatty acid oxidation (n-C16:1), no gene assigned.
- 2 NADPH + 3 H+ + Malonyl-CoA + Palmitate => H2O + 2 NADP + CoA + CO2 + ocdca in the cytosol. fatty acid synthase (n-C18:0), no gene assigned.